# De Novo Triacylglycerol Biosynthesis TG(20:3(5Z,8Z,11Z)/20:3(8Z,11Z,14Z)/22:5(4Z,7Z,10Z,13Z,16Z)) (SMP0091887, PW092908)

Organism: Rattus norvegicus
Category: Metabolite Pathway / Metabolic

## Summary
A triglyceride (TG, triacylglycerol, TAG, or triacylglyceride) is an ester derived from glycerol and three fatty acids. Triglycerides are the main constituents of body fat in humans and other animals, as well as vegetable fat. They are also present in the blood to enable the bidirectional transference of adipose fat and blood glucose from the liver, and are a major component of human skin oils (Wikipedia). De novo biosynthesis of triglycerides is also known as the phosphatidic acid pathway, and it is mainly associated with the liver and adipose tissue. All membrane-localized enzymes are coloured dark green in the image. First, dihydroxyacetone phosphate (or glycerone phosphate) from glycolysis is used by the cytosolic enzyme glycerol-3-phosphate dehydrogenase [NAD(+)] to synthesize sn-glycerol 3-phosphate. Second, the mitochondrial outer membrane enzyme glycerol-3-phosphate acyltransferase esterifies an acyl-group to the sn-1 position of sn-glycerol 3-phosphate to form 1-acyl-sn-glycerol 3-phosphate (lysophosphatidic acid or LPA). The next three steps are localized to the endoplasmic reticulum membrane. The enzyme 1-acyl-sn-glycerol-3-phosphate acyltransferase converts LPA into phosphatidic acid (1,2-diacyl-sn-glycerol 3-phosphate) by esterifying an acyl-group to the sn-2 position of the glycerol backbone. Next, magnesium-dependent phosphatidate phosphatase catalyzes the conversion of phosphatidic acid into diacylglycerol. Last, the enzyme diacylglycerol O-acyltransferase synthesizes triacylglycerol from diacylglycerol and a fatty acyl-CoA.

## Proteins
Glycerol-3-phosphate dehydrogenase [NAD(+)] (Gpd1l, D3ZAP9); Glycerol-3-phosphate acyltransferase 2, mitochondrial (Gpat2, D3ZI76); 1-acylglycerol-3-phosphate O-acyltransferase 1; Lipin 2; Diacylglycerol O-acyltransferase 1 (Dgat1, Q9ERM3)

## Metabolites
Coenzyme A; DG(20:3(5Z,8Z,11Z)/20:3(8Z,11Z,14Z)/0:0); Dihomo-gamma-Linolenoyl-CoA; Dihydroxyacetone phosphate; Glycerol 3-phosphate; Hydrogen Ion; LPA(20:3(5Z,8Z,11Z)/0:0); Meadoyl-CoA; NAD; NADH; Osbondoyl-CoA; PA(20:3(5Z,8Z,11Z)/20:3(8Z,11Z,14Z)); Phosphate; TG(20:3(5Z,8Z,11Z)/20:3(8Z,11Z,14Z)/22:5(4Z,7Z,10Z,13Z,16Z)); Water

## Reactions and transport
1. NADH + Dihydroxyacetone phosphate + Hydrogen Ion => NAD + Glycerol 3-phosphate; enzyme: Glycerol-3-phosphate dehydrogenase [NAD(+)], cytoplasmic (Gpd1l)
2. Meadoyl-CoA + Glycerol 3-phosphate => Coenzyme A + LPA(20:3(5Z,8Z,11Z)/0:0); enzyme: Glycerol-3-phosphate acyltransferase 2, mitochondrial (Gpat2)
3. Transport: LPA(20:3(5Z,8Z,11Z)/0:0) [Mitochondrial Outer Membrane] => LPA(20:3(5Z,8Z,11Z)/0:0) [Endoplasmic Reticulum Membrane]
4. Dihomo-gamma-Linolenoyl-CoA + LPA(20:3(5Z,8Z,11Z)/0:0) => Coenzyme A + PA(20:3(5Z,8Z,11Z)/20:3(8Z,11Z,14Z)); enzyme: 1-acylglycerol-3-phosphate O-acyltransferase 1
5. Water + PA(20:3(5Z,8Z,11Z)/20:3(8Z,11Z,14Z)) => DG(20:3(5Z,8Z,11Z)/20:3(8Z,11Z,14Z)/0:0) + Phosphate; enzyme: Lipin 2
6. DG(20:3(5Z,8Z,11Z)/20:3(8Z,11Z,14Z)/0:0) + Osbondoyl-CoA => TG(20:3(5Z,8Z,11Z)/20:3(8Z,11Z,14Z)/22:5(4Z,7Z,10Z,13Z,16Z)) + Coenzyme A; enzyme: Diacylglycerol O-acyltransferase (Dgat1)

## Linked pathways
Glycolysis via Dihydroxyacetone phosphate

## References
PMID 15057822, PMID 22673903